585528.15 (emmamglass/Gardnerella_Pangenome): Tryptophan metabolism
Organism: Gardnerella vaginalis ATCC 14018 = JCM 11026
3 reactions and 3 genes.
The model file names no subsystems; reactions are grouped by the subsystem or pathway that their identifiers have in BiGG, VMH, KEGG or MetaCyc, so a group may be only a fragment of its pathway.
Gene identifiers with a prefix, such as sff:FOB90_08355, appear to be sequence matches in KEGG and can belong to other species.

reaction | equation | compartment | EC | gene rule | PMID
Acetyl-CoA:aralkylamine N-acetyltransferase | Serotonin + Acetyl-CoA => N-Acetylserotonin + CoA + H+ | cytosol | 2.3.1.87 | sff:FOB90_08355 | -
L-Tryptophan:oxygen 2-oxidoreductase(decarboxylating) | O2 + L-Tryptophan => Indole-3-acetamide + H2O + CO2 | cytosol | 1.13.12.3 | - | -
Indole Acetamide Hydrolase | Indole-3-acetamide + H2O => Indoleacetate + NH3 | cytosol | 3.5.1.4 | vei:Veis_0353 or lagg:B0E33_10030 | -